Organism: Bacteroides plebeius
Category: Metabolite Pathway / Metabolic
Propagated by homology from SMP0002067

## Description
This pathway demonstrates the degradation of extracellular putrescine in E.coli. Putrescine is imported by putrescine transporter (encoded by puuP gene). Putrescine is γ-glutamylated by activation of ATP which generates γ-glutamyl-putrescine, phosphate, and ADP. γ-glutamyl-putrescine is oxidized by gamma-glutamylputrescine oxidoreductase to form γ-glutamyl-γ-butyraldehyde, also produce ammonium and water. Gamma-glutamyl-gamma-aminobutyraldehyde dehydrogenase dehydrogenates γ-glutamyl-γ-butyraldehyde to γ-glutamyl-γ-aminobutyrate, which is then dehydrogenated into γ-Aminobutyric acid and L-Glutamic acid by γ-glutamyl-γ-aminobutyrate hydrolase.

Pathway: Putrescine Degradation II (SMP0499768)